One subsystem of Path2Models BMID000000140251, a genome-scale metabolic model of Desulfovibrio vulgaris subsp. vulgaris (strain DP4): 3 reactions and 1 gene.
The model assigns no subsystems; reactions are grouped by the KEGG pathway of their KEGG reaction, so a group may be only a fragment of its pathway. Arrows are two-way because the pipeline did not curate directions.

1. acrylamide hydro-lyase, EC 4.2.1.66, 4.2.1.84
   H2O + acrylonitrile ⇌ acrylamide  (intracellular)

2. R05551, EC 3.5.1.4, 3.5.1.49
   H2O + acrylamide ⇌ acrylate + NH4(+)  (intracellular)
   Genes: MetaCyc_GHS0_2230_MONOMER

3. Acrylonitrile aminohydrolase, EC 3.5.5.1, 3.5.5.5, 3.5.5.7
   H(+) + 2 H2O + acrylonitrile ⇌ H(+) + acrylate + NH4(+)  (intracellular)

Subsystem: Styrene degradation